D-Glutamine and D-glutamate metabolism in Bifidobacteriaceae bacterium NR026
Subsystem of 2026098.4 (emmamglass/bacterialvaginosis_interactions), a genome-scale metabolic model of Bifidobacteriaceae bacterium NR026. It holds 3 reactions and 5 genes.
The model file names no subsystems; reactions are grouped by the subsystem or pathway that their identifiers have in BiGG, VMH, KEGG or MetaCyc, so a group may be only a fragment of its pathway.
The model names genes by KEGG entries, such as gvg:HMPREF0421_20490. These are probably homologs, not this organism's own genes.

1. Glutamate Racemase (rxn00193_c), EC 5.1.1.3
   L-Glutamate <=> D-Glutamate  (cytosol)
   Genes: gvg:HMPREF0421_20490

2. UDP-N-acetylmuramoyl-L-alanine:D-glutamate ligase(ADP-forming) (rxn02008_c), EC 6.3.2.9
   UDP-N-acetylmuramoyl-L-alanine + D-Glutamate + ATP => UDP-N-acetylmuramoyl-L-alanyl-D-glutamate + ADP + Phosphate + H+  (cytosol)
   Genes: gvg:HMPREF0421_20472 or jli:EXU32_08840

3. UDP-N-acetylmuramate:L-alanine ligase (ADP-forming) (rxn02286_c), EC 6.3.2.8
   ATP + L-Alanine + UDP-MurNAc => ADP + Phosphate + H+ + UDP-N-acetylmuramoyl-L-alanine  (cytosol)
   Genes: gvg:HMPREF0421_20475 or ndk:I601_2734